Porphyrin and chlorophyll metabolism in Salmonella schwarzengrund (strain CVM19633)
Subsystem of Path2Models BMID000000141821, a genome-scale metabolic model of Salmonella schwarzengrund (strain CVM19633). It holds 53 reactions and 63 genes.
The model assigns no subsystems; reactions are grouped by the KEGG pathway of their KEGG reaction, so a group may be only a fragment of its pathway. Arrows are two-way because the pipeline did not curate directions.

1. Bilirubin beta-diglucuronide glucuronosohydrolase (MNXR59751_i), EC 1.-.-.-, 3.2.1.31
   bis(beta-glucosyluronate)bilirubin + 2 H2O + 3 AH2 <-> 2 D-glucopyranuronate + 3 an oxidized electron acceptor + D-Urobilinogen  (intracellular)
   Genes: SeSA_A3313
   KEGG R04979

2. protoheme IX farnesyltransferase (MNXR55622_i), EC 2.5.1.-
   H2O + heme b + Farnesyl diphosphate <-> diphosphate(3-) + ferroheme o  (intracellular)
   Genes: SeSA_A0497 or MetaCyc_GH9O_3135_MONOMER
   KEGG R07411

3. L-glutamate:tRNA(Glu) ligase (AMP-forming) (MNXR48752_i), EC 6.1.1.17, 6.1.1.24
   ATP + L-glutamate + tRNA(Glu) <-> diphosphate(3-) + AMP + L-glutamyl-tRNA(Glu)  (intracellular)
   Genes: SeSA_A2649 or MetaCyc_GH9O_541_MONOMER
   KEGG R05578

4. L-glutamate-semialdehyde: NADP+ oxidoreductase(L-glutamyl-tRNA(Glu)-forming) (MNXR48203_i), EC 1.2.1.70
   H(+) + NADPH + L-glutamyl-tRNA(Glu) <-> (S)-4-amino-5-oxopentanoic acid zwitterion + NADP(+) + tRNA(Glu)  (intracellular)
   Genes: SeSA_A1914 or MetaCyc_GH9O_1450_MONOMER
   KEGG R04109

5. (S)-4-Amino-5-oxopentanoate 4,5-aminomutase (MNXR2422_i), EC 5.4.3.8
   5-aminolevulinate <-> (S)-4-amino-5-oxopentanoic acid zwitterion  (intracellular)
   Genes: SeSA_A0224 or MetaCyc_GH9O_258_MONOMER
   KEGG R02272

6. R05812 (MNXR55165_i), EC 1.3.1.54
   H(+) + cobalt-precorrin-6A + NADPH <-> NADP(+) + cobalt-dihydro-precorrin 6  (intracellular)
   Genes: SeSA_A2195
   KEGG R05812

7. R07774 (MNXR60512_i), EC 2.1.1.-
   CO(2) + S-adenosyl-L-homocysteine + cobalt-precorrin-7 <-> S-adenosyl-L-methionine + cobalt-dihydro-precorrin 6  (intracellular)
   Genes: SeSA_A2200
   KEGG R07774

8. coproporphyrinogen-III:S-adenosyl-L-methionine oxidoreductase(decarboxylating) (MNXR1273_i), EC 1.3.99.22
   2 CO(2) + 2 5'-deoxyadenosine + protoporphyrinogen(2-) + 2 L-methionine zwitterion <-> 2 S-adenosyl-L-methionine + coproporphyrinogen III(4-)  (intracellular)
   Genes: SeSA_A3278 or SeSA_A4215 or SeSA_A4222 or SeSA_A2687 or MetaCyc_GH9O_501_MONOMER or MetaCyc_GH9O_3859_MONOMER or MetaCyc_GH9O_4956_MONOMER
   KEGG R06895

9. S-adenosyl-L-methionine:uroporphyrin-III C-methyltransferase (MNXR32574_i), EC 2.1.1.107
   H(+) + 2 S-adenosyl-L-homocysteine + dihydrosirohydrochlorin <-> 2 S-adenosyl-L-methionine + uroporphyrinogen III(8-)  (intracellular)
   Genes: SeSA_A3675 or SeSA_A4149
   KEGG R03194

10. S-adenosyl-L-methionine:cobalt-factor-II C20-methyltransferase (MNXR59918_i), EC 2.1.1.151
   H(+) + S-adenosyl-L-homocysteine + cobalt-factor III <-> S-adenosyl-L-methionine + cobalt-sirohydrochlorin  (intracellular)
   Genes: SeSA_A2193
   KEGG R05808

11. R05809 (MNXR30917_i), EC 2.1.1.131
   S-adenosyl-L-homocysteine + cobalt-precorrin 4 <-> S-adenosyl-L-methionine + cobalt-precorrin 3  (intracellular)
   Genes: SeSA_A2196
   KEGG R05809

12. cobalt-precorrin-4 methyltransferase (MNXR30918_i), EC 2.1.1.133
   H(+) + S-adenosyl-L-homocysteine + cobalt-precorrin 5 <-> S-adenosyl-L-methionine + cobalt-precorrin 4  (intracellular)
   Genes: SeSA_A2198
   KEGG R05810

13. S-adenosyl-L-methionine:precorrin-7 C15-methyltransferase (C-12-decarboxylating) (MNXR60513_i), EC 2.1.1.196
   H(+) + S-adenosyl-L-homocysteine + cobalt-precorrin-8X <-> S-adenosyl-L-methionine + cobalt-precorrin-7  (intracellular)
   Genes: SeSA_A2199
   KEGG R07775

14. S-adenosyl-L-methionine:precorrin-4 C20-methyltransferase (MNXR32098_i), EC 2.1.1.130
   H(+) + precorrin-3A(7-) + S-adenosyl-L-homocysteine <-> S-adenosyl-L-methionine + dihydrosirohydrochlorin  (intracellular)
   Genes: SeSA_A2193
   KEGG R03948

15. S-adenosyl-L-methionine:precorrin-3B C17-methyltransferase (MNXR4114_i), EC 2.1.1.131
   2 H(+) + precorrin-4(8-) + S-adenosyl-L-homocysteine <-> precorrin-3B(7-) + S-adenosyl-L-methionine  (intracellular)
   Genes: SeSA_A2196
   KEGG R05180

16. S-adenosyl-L-methionine:precorrin-4 C11 methyltransferase (MNXR4113_i), EC 2.1.1.133
   H(+) + precorrin-5(8-) + S-adenosyl-L-homocysteine <-> precorrin-4(8-) + S-adenosyl-L-methionine  (intracellular)
   Genes: SeSA_A2198 or MetaCyc_GH9O_1074_MONOMER
   KEGG R05181

17. S-adenosyl-L-methionine:cobalt-precorrin-5B (C1)-methyltransferase (MNXR60511_i), EC 2.1.1.195
   2 H(+) + S-adenosyl-L-homocysteine + cobalt-precorrin-6A <-> S-adenosyl-L-methionine + Cobalt-precorrin 5B  (intracellular)
   Genes: SeSA_A2201
   KEGG R07773

18. cobalt-precorrin 5A acylhydrolase (MNXR60510_i), EC 3.7.1.12
   H(+) + acetaldehyde + Cobalt-precorrin 5B <-> 2 H(+) + H2O + cobalt-precorrin 5  (intracellular)
   Genes: SeSA_A2197
   KEGG R07772

19. S-Adenosyl-L-methionine:uroporphyrin-III C-methyltransferase (MNXR32398_i), EC 1.3.1.76, 2.1.1.107
   H(+) + NADH(2-) + sirohydrochlorin <-> NAD(+) + dihydrosirohydrochlorin  (intracellular)
   Genes: SeSA_A3675
   KEGG R03947

20. NADH:cob(III)alamine oxidoreductase (MNXR59111_i), EC 1.16.1.3
   H(+) + 2 H2O + NAD(+) + 2 cob(II)alamin <-> 2 H(+) + NADH(2-) + 2 hydroxocobalamin  (intracellular)
   Genes: SeSA_A4187
   KEGG R00097

21. sirohydrochlorin cobalt-lyase (MNXR59917_i), EC 4.99.1.3
   H(+) + cobalt-sirohydrochlorin <-> Co(2+) + sirohydrochlorin  (intracellular)
   Genes: SeSA_A2194
   KEGG R05807

22. hydrogenobyrinic-acid-a,c-diamide:cobalt cobalt-ligase (ADP-forming) (MNXR55153_i), EC 6.6.1.2
   H2O + ATP + Co(2+) + hydrogenobyrinate a,c-diamide <-> 3 H(+) + ADP + phosphate + cob(II)yrinic acid a,c diamide(4-)  (intracellular)
   KEGG R05227

23. cobyrinate:L-glutamine amido-ligase (ADP-forming) (MNXR36227_i), EC 6.3.5.11
   2 H(+) + 2 ADP + 2 L-glutamate + 2 phosphate + cob(II)yrinic acid a,c diamide(4-) <-> cob(II)yrinate(6-) + 2 H2O + 2 ATP + 2 L-glutamine zwitterion  (intracellular)
   Genes: SeSA_A2204
   KEGG R05815

24. R05814 (MNXR55166_i), EC 5.4.1.2
   cob(II)yrinate(6-) <-> cobalt-precorrin-8X  (intracellular)
   Genes: SeSA_A2202
   KEGG R05814

25. R05224 (MNXR36169_i), EC 6.3.5.9
   2 H2O + 2 ATP + 2 L-glutamine zwitterion + hydrogenobyrinate <-> 2 H(+) + 2 ADP + 2 L-glutamate + 2 phosphate + hydrogenobyrinate a,c-diamide  (intracellular)
   Genes: SeSA_A2204 or MetaCyc_GH9O_1068_MONOMER
   KEGG R05224

26. R05225 (MNXR36170_i), EC 6.3.5.10
   4 H(+) + 4 ADP + adenosylcobyrate + 4 L-glutamate + 4 phosphate <-> adenosylcob(III)yrinate a,c-diamide + 4 H2O + 4 ATP + 4 L-glutamine zwitterion  (intracellular)
   Genes: SeSA_A2188 or MetaCyc_GH9O_1084_MONOMER
   KEGG R05225

27. ATP:cob(I)yrinic acid-a,c-diamide Cobeta-adenosyltransferase (MNXR55175_i), EC 2.5.1.17
   H(+) + ATP + Cob(I)yrinate a,c diamide <-> adenosylcob(III)yrinate a,c-diamide + triphosphate(4-)  (intracellular)
   Genes: SeSA_A1850
   KEGG R05220

28. ATP:cobinamide Cobeta-adenosyltransferase (MNXR1053_i), EC 2.5.1.17
   H(+) + cob(I)inamide + ATP <-> triphosphate(4-) + adenosylcobinamide  (intracellular)
   Genes: SeSA_A1850 or MetaCyc_GH9O_1523_MONOMER
   KEGG R07268

29. R05221 (MNXR495_i), EC 2.7.1.156
   H(+) + ADP + adenosylcobinamide phosphate(1-) <-> ATP + adenosylcobinamide  (intracellular)
   Genes: SeSA_A2187 or MetaCyc_GH9O_1085_MONOMER
   KEGG R05221

30. R06558 (MNXR60183_i), EC 2.7.1.156
   H(+) + GTP + adenosylcobinamide <-> H(+) + GDP(2-) + adenosylcobinamide phosphate(1-)  (intracellular)
   Genes: SeSA_A2187
   KEGG R06558

31. R05222 (MNXR356_i), EC 2.7.7.62
   H(+) + GTP + adenosylcobinamide phosphate(1-) <-> diphosphate(3-) + adenosylcobinamide-GDP  (intracellular)
   Genes: SeSA_A2187 or MetaCyc_GH9O_1085_MONOMER
   KEGG R05222

32. R05223 (MNXR496_i), EC 2.7.8.26
   H(+) + GMP(3-) + adenosylcobalamin <-> adenosylcobinamide-GDP + alpha-ribazole  (intracellular)
   Genes: SeSA_A2186 or MetaCyc_GH9O_1086_MONOMER
   KEGG R05223

33. R04594 (MNXR4671_i), EC 3.1.3.73
   alpha-ribazole + phosphate <-> alpha-ribazole 5'-phosphate(2-) + H2O  (intracellular)
   Genes: SeSA_A0803 or MetaCyc_GH9O_2900_MONOMER
   KEGG R04594

34. Nicotinate-nucleotide:dimethylbenzimidazole phospho-D-ribosyltransferase (MNXR3837_i), EC 2.4.2.21
   H(+) + alpha-ribazole 5'-phosphate(2-) + nicotinate <-> 5,6-dimethylbenzimidazole + nicotinate beta-D-ribonucleotide  (intracellular)
   Genes: SeSA_A2185 or MetaCyc_GH9O_1087_MONOMER
   KEGG R04148

35. adenosylcobyric acid:(R)-1-aminopropan-2-yl phosphate ligase (MNXR469_i), EC 6.3.1.10
   H(+) + ADP + adenosylcobinamide phosphate(1-) + phosphate <-> (R)-1-ammoniopropan-2-yl phosphate(1-) + ATP + adenosylcobyrate  (intracellular)
   Genes: SeSA_A2203 or MetaCyc_GH9O_1069_MONOMER
   KEGG R06529

36. adenosylcobyric acid:(R)-1-aminopropan-2-ol ligase (ADP-forming) (MNXR468_i), EC 6.3.1.10
   H(+) + adenosylcobinamide + ADP + phosphate <-> (2R)-2-hydroxypropylammonium + ATP + adenosylcobyrate  (intracellular)
   Genes: SeSA_A2203
   KEGG R07302

37. adenosylcobinamide amidohydrolase (MNXR494_i), EC 3.5.1.90
   H2O + adenosylcobinamide <-> (2R)-2-hydroxypropylammonium + adenosylcobyrate  (intracellular)
   Genes: SeSA_A2203
   KEGG R05226

38. L-threonine-O-3-phosphate carboxy-lyase (MNXR5061_i), EC 4.1.1.81
   H(+) + O-phosphonato-L-threonine(2-) <-> CO(2) + (R)-1-ammoniopropan-2-yl phosphate(1-)  (intracellular)
   Genes: SeSA_A0804 or MetaCyc_GH9O_2899_MONOMER
   KEGG R06530

39. Coproporphyrinogen:oxygen oxidoreductase(decarboxylating) (MNXR1272_i), EC 1.3.3.3
   2 H(+) + dioxygen + coproporphyrinogen III(4-) <-> 2 CO(2) + 2 H2O + protoporphyrinogen(2-)  (intracellular)
   Genes: SeSA_A2687 or SeSA_A3278 or SeSA_A4215 or SeSA_A4222 or MetaCyc_GH9O_501_MONOMER or MetaCyc_GH9O_3859_MONOMER or MetaCyc_GH9O_4956_MONOMER
   KEGG R03220

40. Uroporphyrinogen-III carboxy-lyase (MNXR5288_i), EC 4.1.1.37
   4 H(+) + uroporphyrinogen III(8-) <-> 4 CO(2) + coproporphyrinogen III(4-)  (intracellular)
   Genes: SeSA_A4378 or MetaCyc_GH9O_5146_MONOMER
   KEGG R03197

41. Uroporphyrinogen I carboxy-lyase (MNXR5289_i), EC 4.1.1.37
   4 H(+) + uroporphyrinogen I <-> 4 CO(2) + coproporphyrinogen I  (intracellular)
   Genes: SeSA_A4378 or MetaCyc_GH9O_5146_MONOMER
   KEGG R04972

42. protoporphyrinogen IX:menaquinone oxidoreductase (MNXR61165_i), EC 1.3.5.3
   Protoporphyrin + 3 Menaquinol <-> protoporphyrinogen(2-) + 3 Menaquinone  (intracellular)
   Genes: SeSA_A4194
   KEGG R09489

43. protoporphyrinogen-IX:oxygen oxidoreductase (MNXR56673_i), EC 1.3.3.4
   3 hydrogen peroxide + Protoporphyrin <-> protoporphyrinogen(2-) + 3 dioxygen  (intracellular)
   Genes: SeSA_A4194 or MetaCyc_GH9O_4933_MONOMER
   KEGG R03222

44. Fe(II):oxygen oxidoreductase (MNXR2250_i), EC 1.16.3.1
   4 H(+) + 4 Fe(2+) + dioxygen <-> 4 Fe(3+) + 2 H2O  (intracellular)
   Genes: SeSA_A2090
   KEGG R00078

45. ATP:cob(I)alamin Co-beta-adenosyltransferase (MNXR39725_i), EC 2.5.1.17
   H(+) + ATP + cob(I)alamin <-> triphosphate(4-) + adenosylcobalamin  (intracellular)
   Genes: SeSA_A2701 or MetaCyc_GH9O_1523_MONOMER
   KEGG R01492

46. S-Adenosyl-L-methionine:uroporphyrin-III C-methyltransferase (MNXR55914_i), EC 4.99.1.4
   H(+) + 2 H(+) + siroheme <-> Fe(2+) + sirohydrochlorin  (intracellular)
   Genes: SeSA_A3675 or MetaCyc_GH9O_4317_MONOMER
   KEGG R02864

47. protoheme ferro-lyase (protoporphyrin-forming) (MNXR55401_i), EC 4.99.1.1
   2 H(+) + heme b <-> Fe(2+) + Protoporphyrin  (intracellular)
   Genes: SeSA_A0551 or MetaCyc_GH9O_3072_MONOMER
   KEGG R00310

48. Hydroxymethylbilane hydro-lyase(cyclizing) (MNXR5287_i), EC 4.2.1.75
   H2O + uroporphyrinogen III(8-) <-> preuroporphyrinogen(8-)  (intracellular)
   Genes: SeSA_A4150
   KEGG R03165

49. porphobilinogen:(4-[2-carboxyethyl]-3-[carboxymethyl]pyrrol-2-yl)methyltransferase (hydrolysing) (MNXR2980_i), EC 2.5.1.61, 4.2.1.24, 4.3.1.8
   H2O + 4 porphobilinogen(1-) <-> 4 NH4(+) + preuroporphyrinogen(8-)  (intracellular)
   Genes: SeSA_A4151
   KEGG R00084

50. precorrin-6Y:NADP+ oxidoreductase (MNXR32809_i), EC 1.3.1.54
   H(+) + H(+) + precorrin-6A + NADPH <-> NADP(+) + precorrin-6B  (intracellular)
   Genes: SeSA_A2195
   KEGG R05150

51. 5-aminolevulinate hydro-lyase (adding 5-aminolevulinate and cyclizing; porphobilinogen-forming) (MNXR4380_i), EC 4.2.1.24
   H(+) + 2 H2O + porphobilinogen(1-) <-> 2 5-aminolevulinate  (intracellular)
   Genes: SeSA_A0424 or MetaCyc_GH9O_3217_MONOMER
   KEGG R00036

52. Precorrin 8X 11,12-methylmutase (MNXR32101_i), EC 5.4.1.2
   H(+) + precorrin-8X(7-) <-> hydrogenobyrinate  (intracellular)
   Genes: SeSA_A2202 or MetaCyc_GH9O_1070_MONOMER
   KEGG R05177

53. ATP:L-threonine O-phosphotransferase (MNXR5062_i), EC 2.7.1.177
   H(+) + O-phosphonato-L-threonine(2-) + ADP <-> L-threonine zwitterion + ATP  (intracellular)
   Genes: SeSA_A2228
   KEGG R06531

Genes: SeSA_A3278, SeSA_A4215, SeSA_A4222, SeSA_A2687, MetaCyc_GH9O_501_MONOMER, MetaCyc_GH9O_3859_MONOMER, MetaCyc_GH9O_4956_MONOMER, SeSA_A4187, SeSA_A3313, SeSA_A0497, MetaCyc_GH9O_3135_MONOMER, SeSA_A0551, MetaCyc_GH9O_3072_MONOMER, SeSA_A2090, SeSA_A4378, MetaCyc_GH9O_5146_MONOMER, SeSA_A4150, SeSA_A3675, SeSA_A4149, SeSA_A4151, SeSA_A0424, MetaCyc_GH9O_3217_MONOMER, SeSA_A0224, MetaCyc_GH9O_258_MONOMER, SeSA_A1914, MetaCyc_GH9O_1450_MONOMER, SeSA_A2649, MetaCyc_GH9O_541_MONOMER, MetaCyc_GH9O_4317_MONOMER, SeSA_A2194, SeSA_A2193, SeSA_A2196, SeSA_A2198, SeSA_A2195, SeSA_A2200, SeSA_A2199, MetaCyc_GH9O_1074_MONOMER, SeSA_A2202, MetaCyc_GH9O_1070_MONOMER, SeSA_A2204, MetaCyc_GH9O_1068_MONOMER, SeSA_A1850, SeSA_A2188, MetaCyc_GH9O_1084_MONOMER, MetaCyc_GH9O_1523_MONOMER, SeSA_A2187, MetaCyc_GH9O_1085_MONOMER, SeSA_A2701, SeSA_A0804, MetaCyc_GH9O_2899_MONOMER, SeSA_A2186, MetaCyc_GH9O_1086_MONOMER, SeSA_A0803, MetaCyc_GH9O_2900_MONOMER, SeSA_A2185, MetaCyc_GH9O_1087_MONOMER, SeSA_A2203, MetaCyc_GH9O_1069_MONOMER, SeSA_A2197, SeSA_A2201, SeSA_A4194, SeSA_A2228, MetaCyc_GH9O_4933_MONOMER